One subsystem of Lactobacillus plantarum strain FlyG11.1.2 (Tjmoutinho/Lactobacillus), a genome-scale metabolic model of Lactiplantibacillus plantarum: 8 reactions and 6 genes.
The model file names no subsystems; reactions are grouped by the subsystem or pathway that their identifiers have in BiGG, VMH, KEGG or MetaCyc, so a group may be only a fragment of its pathway.

1. D-ribulose 5-phosphate formate-lyase (L-3,4-dihydroxybutan-2-one 4-phosphate-forming), EC 4.1.99.12
   D-Ribulose5-phosphate => Formate + H+ + 3-4-dihydroxy-2-butanone4-phosphate  (cytosol)
   Genes: 1590_._614_._peg_._797 and 1590_._614_._peg_._797

2. 5-amino-6-(D-ribitylamino)uracil butanedionetransferase, EC 2.5.1.78
   4--1-D-Ribitylamino-5-aminouracil + 3-4-dihydroxy-2-butanone4-phosphate <=> 2 H2O + Phosphate + H+ + 6-7-Dimethyl-8--1-D-ribityllumazine  (cytosol)
   Genes: 1590_._614_._peg_._798

3. 6,7-Dimethyl-8-(1-D-ribityl)lumazine:6,7-dimethyl-8-(1-D-ribityl)lumazine 2,3-butanediyltransferase, EC 2.5.1.9
   H+ + 2 6-7-Dimethyl-8--1-D-ribityllumazine => Riboflavin + 4--1-D-Ribitylamino-5-aminouracil  (cytosol)
   Genes: 1590_._614_._peg_._796

4. ATP:riboflavin 5'-phosphotransferase, EC 2.7.1.26
   ATP + Riboflavin <=> ADP + FMN + H+  (cytosol)
   Genes: (1590_._614_._peg_._2766 or 1590_._614_._peg_._2975) and (1590_._614_._peg_._2766 or 1590_._614_._peg_._2975)

5. ATP:FMN adenylyltransferase, EC 2.7.7.2
   ATP + FMN => PPi + FAD  (cytosol)
   Genes: (1590_._614_._peg_._2766 or 1590_._614_._peg_._2975) and (1590_._614_._peg_._2766 or 1590_._614_._peg_._2975)

6. GTP 7,8-8,9-dihydrolase (diphosphate-forming), EC 3.5.4.25
   3 H2O + GTP => PPi + Formate + 3 H+ + 2,5-Diamino-6-(5'-phosphoribosylamino)-4-pyrimidineone  (cytosol)
   Genes: 1590_._614_._peg_._797

7. 2,5-Diamino-6-hydroxy-4-(5-phosphoribosylamino)-pyrimidine 2-aminohydrolase, EC 3.5.4.26
   H2O + H+ + 2,5-Diamino-6-(5'-phosphoribosylamino)-4-pyrimidineone => NH3 + 5-Amino-6--5-phosphoribosylaminouracil  (cytosol)
   Genes: 1590_._614_._peg_._795 and 1590_._614_._peg_._795

8. 5-amino-6-(5-phosphoribitylamino)uracil:NADP+ 1'-oxidoreductase, EC 1.1.1.193
   NADP + 5-Amino-6--5-phosphoribitylaminouracil <=> NADPH + H+ + 5-Amino-6--5-phosphoribosylaminouracil  (cytosol)
   Genes: 1590_._614_._peg_._795 or 1590_._614_._peg_._795

Genes: 1590_._614_._peg_._797, 1590_._614_._peg_._2766, 1590_._614_._peg_._2975, 1590_._614_._peg_._798, 1590_._614_._peg_._796, 1590_._614_._peg_._795

Subsystem: Riboflavin metabolism